One subsystem of Malus_domestica_SEED_model (dengxiao01/model_contorl), a genome-scale metabolic model of Malus domestica: 4 reactions.
The model file names no subsystems; reactions are grouped by the subsystem or pathway that their identifiers have in BiGG, VMH, KEGG or MetaCyc, so a group may be only a fragment of its pathway.

1. L-alanine transport via diffusion (extracellular to periplasm)
   L-Alanine [stroma_0] <=> L-Alanine [cytosol_0]
   Genes: unknown gene

2. L-aspartate transport via diffusion (extracellular to periplasm)
   L-Aspartate [stroma_0] <=> L-Aspartate [cytosol_0]
   Genes: unknown gene

3. L-aspartate transport via diffusion (extracellular to periplasm)
   L-Aspartate [mitochondria_0] <=> L-Aspartate [cytosol_0]
   Genes: unknown gene

4. L-aspartate transport via diffusion (extracellular to periplasm)
   L-Aspartate [peroxisome_0] <=> L-Aspartate [cytosol_0]
   Genes: unknown gene

Subsystem: C4 photosynthetic carbon assimilation cycle, NAD-ME type